Gut microbiome atlas model msp_0378: Phenylalanine metabolism
Organism: [Eubacterium] sp. CAG:156 (metagenomic species pangenome msp_0378)
9 reactions.
The model file names no subsystems; reactions are grouped by the subsystem or pathway that their identifiers have in BiGG, VMH, KEGG or MetaCyc, so a group may be only a fragment of its pathway.

1. L-Phenylalanine:2-oxoglutarate aminotransferase, EC 2.6.1.1, 2.6.1.1, 2.6.1.9, 2.6.1.5, 2.6.1.57, 2.6.1.58, 2.6.1.9
   2-Oxoglutarate + L-Phenylalanine <=> L-Glutamate + Phenylpyruvate  (cytosol)

2. 4-hydroxy-2-oxopentanoate pyruvate-lyase, EC 4.1.3.39
   Pyruvate + Acetaldehyde <=> 4-Hydroxy-2-oxovalerate  (cytosol)

3. Succinyl-CoA:acetyl-CoA C-acyltransferase, EC 2.3.1.16, 2.3.1.174
   CoA + 3-Oxoadipyl-CoA => Acetyl-CoA + Succinyl-CoA  (cytosol)

4. N-Benzoylglycine amidohydrolase, EC 3.5.1.32
   H2O + Hippurate <=> Glycine + Benzoate  (cytosol)

5. S-Adenosyl-L-methionine:caffeoyl-CoA 3-O-methyltransferase, EC 2.1.1.104
   S-Adenosyl-L-methionine + Caffeoyl-CoA => S-Adenosyl-homocysteine + H+ + Feruloyl-CoA  (cytosol)

6. Phenylpropanoate:NAD+ delta2-oxidoreductase, EC 1.3.1.31
   NADH + H+ + (E)-Cinnamate => NAD + Phenylpropanoate  (cytosol)

7. 2-phenylacetamide amidohydrolase, EC 3.5.1.4
   H2O + H+ + 2-Phenylacetamide <=> NH3 + PACT  (cytosol)

8. Phenylacetate:CoA ligase, EC 6.2.1.30
   ATP + CoA + PACT => PPi + AMP + Phenylacetyl-CoA  (cytosol)

9. (S)-3-hydroxyacyl-CoA:NAD+ oxidoreductase, EC 1.1.1.35
   NADH + H+ + 3-Oxoadipyl-CoA => NAD + (3S)-3-Hydroxyadipyl-CoA  (cytosol)